AUG25_reduced_model_CF_WT_P6_Bio141 (LewisLabUCSD/iCHO3K): COA METABOLISM
Organism: an organism or community that the file does not name
19 reactions and 13 genes.

reaction | equation | compartment | EC | gene rule | PMID
r0580: N-((R)-Pantothenoyl)-L-cysteine carboxy-lyase Pantothenate and CoA biosynthesis EC:4.1.1.30 | H+ + n-[(r)-pantothenoyl]-l-cysteinate ⇌ co2 + pantetheine | cytosol | 4.1.1.30 | - | -
r0578: ATP:pantetheine 4'-phosphotransferase | atp c10h12n5o13p3 + pantetheine → H+ + adp c10h12n5o10p2 + pantetheine 4'-phosphate | cytosol | - | Pank3 or Pank2 or Pank1 or Pank4 | -
PAN4PP: phosphatase (pan4p) | h2o + pantetheine 4'-phosphate → phosphate + pantetheine | cytosol | 3.1.3.- | - | -
PNTEH: Hydrolase Class ( RXN R02973) | h2o + pantetheine → (r)-pantothenate + cysteamine | cytosol | 3.5.1.92 | Vnn1 | -
PNTK: pantothenate kinase | atp c10h12n5o13p3 + (r)-pantothenate → H+ + adp c10h12n5o10p2 + d-4'-phosphopantothenate | cytosol | 2.7.1.33 | Pank3 or Pank2 or Pank1 or Pank4 | -
PPNCL2: (R)-4-Phosphopantothenate:L-cysteine ligase EC:6.3.2.5 | l-cysteine + ctp c9h12n3o14p3 + d-4'-phosphopantothenate → H+ + diphosphate + cmp c9h12n3o8p + n-((r)-4-phosphopantothenoyl)-l-cysteine | cytosol | 6.3.2.5 | Ppcs | -
PPCDC: phosphopantothenoylcysteine decarboxylase | H+ + n-((r)-4-phosphopantothenoyl)-l-cysteine → co2 + pantetheine 4'-phosphate | cytosol | 4.1.1.36 | Ppcdc | -
PTPAT: Phosphopantetheine adenylyltransferase (EC 2.7.7.3) | atp c10h12n5o13p3 + H+ + pantetheine 4'-phosphate → diphosphate + dephospho-coa | cytosol | - | Coasy | -
DPCOAK: dephospho-CoA kinase | atp c10h12n5o13p3 + dephospho-coa → H+ + CoA + adp c10h12n5o10p2 | cytosol | 2.7.1.24 | Coasy | -
PPNCL3: phosphopantothenate-cysteine ligase | atp c10h12n5o13p3 + l-cysteine + d-4'-phosphopantothenate → amp c10h12n5o7p + H+ + diphosphate + n-((r)-4-phosphopantothenoyl)-l-cysteine | cytosol | 6.3.2, 6.3.2.5 | Ppcs | -
r0679: ATP:pantothenate 4-phosphotransferase | atp c10h12n5o13p3 + n-[(r)-pantothenoyl]-l-cysteinate → H+ + adp c10h12n5o10p2 + n-((r)-4-phosphopantothenoyl)-l-cysteine | cytosol | 2.7.1.33 | Pank3 or Pank2 or Pank1 or Pank4 | -
r0680: ATP:pantothenate 4-phosphotransferase | atp c10h12n5o13p3 + n-[(r)-pantothenoyl]-l-cysteinate → H+ + adp c10h12n5o10p2 + n-((r)-4-phosphopantothenoyl)-l-cysteine | mitochondrion | 2.7.1.33 | Pank3 or Pank2 or Pank1 or Pank4 | -
r0614: N-[(R)-4-Phosphopantothenoyl]-L-cysteine carboxy-lyase Pantothenate and CoA biosynthesis EC:4.1.1.36 | H+ + n-((r)-4-phosphopantothenoyl)-l-cysteine ⇌ co2 + pantetheine 4'-phosphate | mitochondrion | 4.1.1.36 | Ppcdc | -
r0590: ATP:pantetheine-4-phosphate adenylyltransferase Pantothenate and CoA biosynthesis EC:2.7.7.3 | H+ + atp c10h12n5o13p3 + pantetheine 4'-phosphate → diphosphate + dephospho-coa | mitochondrion | - | Coasy | -
r0033: ATP:dephospho-CoA 3-phosphotransferase Pantothenate and CoA biosynthesis EC:2.7.1.24 | atp c10h12n5o13p3 + dephospho-coa → CoA + H+ + adp c10h12n5o10p2 | mitochondrion | - | Coasy | -
LAPCOAl: Lysosomal Acid Phosphorylase (CoA) | h2o + CoA → phosphate + dephospho coenzyme a | lysosome | - | Acp2 or Acp3 or Acp6 or Acp5 | -
r0579: ATP:pantothenate 4-phosphotransferase Pantothenate and CoA biosynthesis EC:2.7.1.33 | atp c10h12n5o13p3 + pantetheine → H+ + adp c10h12n5o10p2 + pantetheine 4'-phosphate | mitochondrion | 2.7.1.33, 2.7.1.34 | Pank3 or Pank2 or Pank1 or Pank4 | -
r0368: phosphopantetheinyl transferase | CoA + apoprotein → adenosine 3',5'-bismonophosphate + acyl carrier protein | cytosol | 2.7.8.7 | Aasdhppt | -
r0366: [Acyl-carrier-protein] 4-pantetheine-phosphohydrolase Pantothenate and CoA biosynthesis EC:3.1.4.14 | h2o + acyl carrier protein → apoprotein + pantetheine 4'-phosphate | cytosol | 3.1.4.14 | - | -